Cysteine and methionine metabolism in an organism or community that the file does not name
Subsystem of MethanosarcinaBarkeri.mdl (vicru93/Community-scale-metabolic-modelling-in-AD), a genome-scale metabolic model of an organism or community that the file does not name. It holds 18 reactions and 40 genes.
The model file names no subsystems; reactions are grouped by the subsystem or pathway that their identifiers have in BiGG, VMH, KEGG or MetaCyc, so a group may be only a fragment of its pathway.

reaction | equation | compartment | EC | gene rule | PMID
rxn00423_c0: acetyl-CoA:L-serine O-acetyltransferase | Acetyl-CoA + L-Serine → CoA + O-Acetyl-L-serine | cytosol | 2.3.1.30 | MethanosarcinaBarkeri.CDS.629_mRNA and MethanosarcinaBarkeri.CDS.629 | -
rxn00649_c0: O3-acetyl-L-serine:hydrogen-sulfide 2-amino-2-carboxyethyltransferase | H2S + O-Acetyl-L-serine → Acetate + L-Cysteine | cytosol | 2.5.1.65, 2.5.1.47 | MethanosarcinaBarkeri.CDS.628_mRNA and MethanosarcinaBarkeri.CDS.628 | -
rxn00647_c0: L-Cysteine:2-oxoglutarate aminotransferase | 2-Oxoglutarate + L-Cysteine ⇌ L-Glutamate + Mercaptopyruvate | cytosol | 2.6.1.3, 2.6.1.1 | MethanosarcinaBarkeri.CDS.1789 and MethanosarcinaBarkeri.CDS.3333_mRNA and MethanosarcinaBarkeri.CDS.3333 and MethanosarcinaBarkeri.CDS.1986_mRNA and MethanosarcinaBarkeri.CDS.19 and MethanosarcinaBarkeri.CDS.1986 | -
rxn01757_c0: L-Cysteate:2-oxoglutarate aminotransferase | 2-Oxoglutarate + L-Cysteate ⇌ L-Glutamate + 3-Sulfopyruvate | cytosol | 2.6.1.1 | MethanosarcinaBarkeri.CDS.1789 and MethanosarcinaBarkeri.CDS.3333_mRNA and MethanosarcinaBarkeri.CDS.3333 and MethanosarcinaBarkeri.CDS.1986_mRNA and MethanosarcinaBarkeri.CDS.19 and MethanosarcinaBarkeri.CDS.1986 | -
rxn15395_c0: O-Succinyl-L-homoserine succinate-lyase (adding cysteine) | L-Cysteine + O-Succinyl-L-homoserine → Succinate + H+ + (2R)-2-azaniumyl-4-{[(2R)-2-azaniumyl-2-carboxylatoethyl]sulfanyl}butanoate | cytosol | 4.2.99.9, 2.5.1.48 | MethanosarcinaBarkeri.CDS.32 and MethanosarcinaBarkeri.CDS.908 | -
rxn01022_c0: S-methyl-5'-thioadenosine:phosphate S-methyl-5-thio-alpha-D-ribosyl-transferase | Phosphate + 5-Methylthioadenosine ⇌ Adenine + methylthioribose-1-phosphate | cytosol | 2.4.2.28 | MethanosarcinaBarkeri.CDS.2689 and MethanosarcinaBarkeri.CDS.2689_mRNA | -
rxn03057_c0: 5-Methylthio-5-deoxy-D-ribose-1-phosphate ketol-isomerase | methylthioribose-1-phosphate ⇌ methylthioribulose-1-phosphate | cytosol | 5.3.1.23 | MethanosarcinaBarkeri.CDS.841 and MethanosarcinaBarkeri.CDS.841_mRNA | -
rxn05957_c0: O4-succinyl-L-homoserine:hydrogen sulfide S-(3-amino-3-carboxypropyl)transferase | H2S + O-Succinyl-L-homoserine → Succinate + Homocysteine | cytosol | 2.5.1.-, 2.5.1.48 | MethanosarcinaBarkeri.CDS.32 and MethanosarcinaBarkeri.CDS.908 | -
rxn03052_c0: 5-Methyltetrahydropteroyltri-L-glutamate:L-homocysteine S-methyltransferase | Homocysteine + 5-Methyltetrahydropteroyltri-L-glutamate ⇌ L-Methionine + Tetrahydropteroyltri-L-glutamate | cytosol | 2.1.1.14 | MethanosarcinaBarkeri.CDS.5131 and MethanosarcinaBarkeri.CDS.5130_mRNA and MethanosarcinaBarkeri.CDS.5131_mRNA and MethanosarcinaBarkeri.CDS.2665 and MethanosarcinaBarkeri.CDS.5130 and MethanosarcinaBarkeri.CDS.2665_mRNA | -
rxn00126_c0: ATP:L-methionine S-adenosyltransferase | H2O + ATP + L-Methionine → Phosphate + PPi + S-Adenosyl-L-methionine + H+ | cytosol | 2.5.1.6 | MethanosarcinaBarkeri.CDS.2514 and MethanosarcinaBarkeri.CDS.1180_mRNA and MethanosarcinaBarkeri.CDS.1180 and MethanosarcinaBarkeri.CDS.2514_mRNA | -
rxn06077_c0: L-methionine:oxidized-thioredoxin S-oxidoreductase | H2O + L-Methionine + trdox ⇌ L-Methionine S-oxide + trdrd | cytosol | 1.8.4.13, 1.8.4.14 | MethanosarcinaBarkeri.CDS.417_mRNA and MethanosarcinaBarkeri.CDS.417 | -
rxn06078_c0: O-acetyl-L-homoserine acetate-lyase (L-homocysteine forming) | H2S2O3 + O-Acetyl-L-homoserine + trdrd → Acetate + H+ + Sulfite + Homocysteine + trdox | cytosol | - | MethanosarcinaBarkeri.CDS.32 and MethanosarcinaBarkeri.CDS.908 | -
rxn00693_c0: 5-Methyltetrahydrofolate:L-homocysteine S-methyltransferase | Homocysteine + 5-Methyltetrahydrofolate ⇌ L-Methionine + Tetrahydrofolate | cytosol | 2.1.1.13 | MethanosarcinaBarkeri.CDS.4897 and MethanosarcinaBarkeri.CDS.3814_mRNA and MethanosarcinaBarkeri.CDS.3814 and MethanosarcinaBarkeri.CDS.4897_mRNA and MethanosarcinaBarkeri.CDS.4068_mRNA and MethanosarcinaBarkeri.CDS.4068 | -
rxn00456_c0: L-methionine methanethiol-lyase (deaminating;2-oxobutanoate-forming) | H2O + L-Methionine ⇌ NH3 + 2-Oxobutyrate + MTTL | cytosol | 4.4.1.11 | MethanosarcinaBarkeri.CDS.4166 and MethanosarcinaBarkeri.CDS.4166_mRNA | -
rxn01303_c0: Acetyl-CoA:L-homoserine O-acetyltransferase | Acetyl-CoA + L-Homoserine → CoA + O-Acetyl-L-homoserine | cytosol | 2.3.1.31 | MethanosarcinaBarkeri.CDS.31_mRNA and MethanosarcinaBarkeri.CDS.31 | -
rxn00952_c0: O-acetyl-L-homoserine:hydrogen sulfide S-(3-amino-3-carboxypropyl)transferase | H2S + O-Acetyl-L-homoserine → Acetate + Homocysteine | cytosol | 2.5.1.49, 4.2.99.10 | MethanosarcinaBarkeri.CDS.32 and MethanosarcinaBarkeri.CDS.908 | -
rxn00141_c0: S-Adenosyl-L-homocysteine hydrolase | H2O + S-Adenosyl-homocysteine → Homocysteine + Adenosine | cytosol | 3.3.1.1 | MethanosarcinaBarkeri.CDS.2212_mRNA and MethanosarcinaBarkeri.CDS.2212 | -
rxn00128_c0: S-adenosyl-L-methionine methylthioadenosine-lyase (1-aminocyclopropane-1-carboxylate-forming) | H+ + 5-Methylthioadenosine + 1-Aminocyclopropane-1-carboxylate → S-Adenosyl-L-methionine | cytosol | 4.4.1.14 | - | -